Arginine biosynthesis - Alteromonas australica DE170
KEGG pathway aaus00220
Organism: Alteromonas australica DE170 (Prokaryotes > Bacteria > other Gammaproteobacteria > Alteromonas)
The steps and any description are KEGG's general ones. This genome's genes are matched to them by orthology.
Class: Metabolism > Amino acid metabolism

Arginine biosynthesis, ornithine => arginine (module M00844, complete in this genome)
1) Carbamoyl phosphate + L-Ornithine => L-Citrulline. Carbamoyl phosphate + L-Ornithine <=> Orthophosphate + L-Citrulline (R01398, EC 2.1.3.3). Catalysed by ornithine carbamoyltransferase: EP12_02435.
2) L-Citrulline + L-Aspartate => N-(L-Arginino)succinate. ATP + L-Citrulline + L-Aspartate <=> AMP + Diphosphate + N-(L-Arginino)succinate (R01954, EC 6.3.4.5). Catalysed by argininosuccinate synthase: EP12_02430.
3) N-(L-Arginino)succinate => L-Arginine + Fumarate. N-(L-Arginino)succinate <=> Fumarate + L-Arginine (R01086, EC 4.3.2.1). Catalysed by argininosuccinate lyase: EP12_02425.

Arginine biosynthesis, glutamate => acetylcitrulline => arginine (module M00845, partly present)
1) L-Glutamate => N-Acetyl-L-glutamate. Acetyl-CoA + L-Glutamate <=> CoA + N-Acetyl-L-glutamate (R00259, EC 2.3.1.1). Catalysed by amino-acid N-acetyltransferase: EP12_02420.
2) N-Acetyl-L-glutamate => N-Acetyl-L-glutamate 5-phosphate. ATP + N-Acetyl-L-glutamate <=> ADP + N-Acetyl-L-glutamate 5-phosphate (R02649, EC 2.7.2.8). Catalysed by acetylglutamate kinase: EP12_02440.
3) N-Acetyl-L-glutamate 5-phosphate => N-Acetyl-L-glutamate 5-semialdehyde. N-Acetyl-L-glutamate 5-semialdehyde + Orthophosphate + NADP+ <=> N-Acetyl-L-glutamate 5-phosphate + NADPH + H+ (R03443, EC 1.2.1.38). Catalysed by N-acetyl-gamma-glutamyl-phosphate reductase: EP12_02445.
4) N-Acetyl-L-glutamate 5-semialdehyde => N-Acetylornithine. N-Acetylornithine + 2-Oxoglutarate <=> N-Acetyl-L-glutamate 5-semialdehyde + L-Glutamate (R02283, EC 2.6.1.11). Catalysed by acetylornithine/N-succinyldiaminopimelate aminotransferase: EP12_02290.
5) N-Acetylornithine + Carbamoyl phosphate => N-Acetyl-L-citrulline. Reaction R07245. No gene is listed for this step.
6) N-Acetyl-L-citrulline => L-Citrulline. Reaction R09107. No gene is listed for this step.
7) L-Citrulline + L-Aspartate => N-(L-Arginino)succinate. Reaction R01954 (EP12_02430), as in step 2 of module M00844.
8) N-(L-Arginino)succinate => L-Arginine + Fumarate. Reaction R01086 (EP12_02425), as in step 3 of module M00844.

Further reactions
* Ammonia => L-Glutamine. ATP + L-Glutamate + Ammonia <=> ADP + Orthophosphate + L-Glutamine (R00253, EC 6.3.1.2). Catalysed by glutamine synthetase: glnA (EP12_15830).
* L-Glutamate <=> Ammonia. L-Glutamate + NADP+ + H2O <=> 2-Oxoglutarate + Ammonia + NADPH + H+ (R00248, EC 1.4.1.4). Catalysed by glutamate dehydrogenase (NADP+): EP12_09430.
* L-Glutamine => Ammonia. L-Glutamine + H2O <=> L-Glutamate + Ammonia (R00256, EC 3.5.1.2). Catalysed by glutaminase: EP12_13745.
* Urea => Ammonia + HCO3-. Urea + 2 H2O <=> HCO3- + 2 Ammonia (R13420, EC 3.5.1.5). Catalysed by urease subunit alpha: ureC (EP12_00820); urease subunit beta: ureB (EP12_00815); urease subunit gamma: ureA (EP12_00810).
* 2-Oxoglutarate => L-Glutamate. L-Aspartate + 2-Oxoglutarate <=> Oxaloacetate + L-Glutamate (R00355, EC 2.6.1.1). Catalysed by aspartate aminotransferase: EP12_11520.

Modules complete in this genome
* Arginine biosynthesis, ornithine => arginine (M00844)
